Pathway: Cyanoamino acid metabolism - Enterobacter sp. SES19
KEGG pathway ente00460
Organism: Enterobacter sp. SES19 (Prokaryotes > Bacteria > Enterobacteria > Enterobacter)
The steps and any description are KEGG's general ones. This genome's genes are matched to them by orthology.
Only part of this genome's gene assignments is listed here.
Class: Metabolism > Metabolism of other amino acids

## Reactions
  L-Aspartate => L-Asparagine. ATP + L-Aspartate + Ammonia <=> AMP + Diphosphate + L-Asparagine (R00483, EC 6.3.1.1). Catalysed by aspartate--ammonia ligase: asnA (GXP72_00060).
  L-Asparagine => L-Aspartate. L-Asparagine + H2O <=> L-Aspartate + Ammonia (R00485, EC 3.5.1.1). Catalysed by L-asparaginase / beta-aspartyl-peptidase: iaaA (GXP72_06975).
  Dhurrin => (S)-4-Hydroxymandelonitrile. Dhurrin + H2O <=> (S)-4-Hydroxymandelonitrile + beta-D-Glucose (R10035, EC 3.2.1.21). Catalysed by beta-glucosidase: bglX (GXP72_15465).
  Glycine <=> L-Serine. 5,10-Methylenetetrahydrofolate + Glycine + H2O <=> Tetrahydrofolate + L-Serine (R00945, EC 2.1.2.1). Catalysed by glycine hydroxymethyltransferase: GXP72_17225.
  Prunasin => Mandelonitrile. Prunasin + H2O <=> Mandelonitrile + D-Glucose (R02558, EC 3.2.1.21). Catalysed by beta-glucosidase: bglX.
  Amygdalin => Prunasin. Prunasin + D-Glucose <=> Amygdalin + H2O (R02985, EC 3.2.1.21). Catalysed by beta-glucosidase: bglX.
  Lotaustralin => (2R)-2-Hydroxy-2-methylbutanenitrile. Lotaustralin + H2O <=> (2R)-2-Hydroxy-2-methylbutanenitrile + beta-D-Glucose (R10039, EC 3.2.1.21). Catalysed by beta-glucosidase: bglX.
  Linamarin => Acetone cyanohydrin. Linamarin + H2O <=> Acetone cyanohydrin + beta-D-Glucose (R10040, EC 3.2.1.21). Catalysed by beta-glucosidase: bglX.
